Purine metabolism in Streptococcus pyogenes STAB902
Subsystem of 1437007.3 (emmamglass/PATHGENN), a genome-scale metabolic model of Streptococcus pyogenes STAB902. It holds 75 reactions and 69 genes.
The model file names no subsystems; reactions are grouped by the subsystem or pathway that their identifiers have in BiGG, VMH, KEGG or MetaCyc, so a group may be only a fragment of its pathway.
Gene identifiers with a prefix, such as cef:CE0265, appear to be sequence matches in KEGG and can belong to other species.

- APS + ATP -> Sulfate + AppppA + H+ in the cytosol. APS:ATP adenylyltransferase (EC 2.7.7.53), encoded by cef:CE0265 or erd:G7062_09790.
- ATP + ADP -> Phosphate + H+ + AppppA in the cytosol. ADP:ATP adenylyltransferase (EC 2.7.7.53), encoded by cef:CE0265 or erd:G7062_09790.
- H2O + ATP -> ADP + Phosphate + H+ in the cytosol. 3.6.4.9-RXN (EC 3.6.1.15, 3.6.1.3, 3.6.1.5), encoded by salt:AO058_07370 or asan:AWM72_03570 or spg:SpyM3_1491 or saf:SULAZ_1426.
- ATP + trdrd <-> dATP + H2O + trdox in the cytosol. 2'-Deoxyadenosine 5'-Triphosphate:Oxydized-Thioredoxin 2'-Oxidoreductase (EC 1.17.4.2), encoded by cace:CACET_c36640.
- Phosphoenolpyruvate + H+ + dADP <-> Pyruvate + dATP in the cytosol. dATP:pyruvate 2-O-phosphotransferase (EC 2.7.1.40), encoded by spg:SpyM3_0912.
- GDP + Phosphoenolpyruvate + H+ <-> Pyruvate + GTP in the cytosol. GTP:pyruvate 2-O-phosphotransferase (EC 2.7.1.40), encoded by spg:SpyM3_0912.
- Phosphoenolpyruvate + H+ + dGDP <-> Pyruvate + dGTP in the cytosol. dATP:pyruvate O2-phosphotransferase (EC 2.7.1.40), encoded by spg:SpyM3_0912.
- GTP + trdrd <-> dGTP + H2O + trdox in the cytosol. 2'-Deoxyguanosine 5'-Triphosphate:Oxydized-Thioredoxin 2'-Oxidoreductase (EC 1.17.4.2), encoded by cace:CACET_c36640.
- H2O + dGTP -> dGMP + PPi + 2 H+ in the cytosol. 2'-Deoxyguanosine 5'-triphosphate diphosphohydrolase (EC 3.6.1.-, 3.6.1.19), encoded by ntr:B0W44_04475 or spg:SpyM3_0263.
- H2O + dGMP -> Phosphate + Deoxyguanosine in the cytosol. 2'-Deoxyguanosine 5'-monophosphate phosphohydrolase (EC 3.1.3.5), encoded by spg:SpyM3_0591 or bcir:C2I06_22655 or bih:BIP78_1623 or paee:R70331_06225.
- ATP + H+ + dGMP <-> ADP + dGDP in the cytosol. Dgmp Phosphotransferase (EC 2.7.4.12, 2.7.4.8), encoded by spm:spyM18_1642.
- GDP + trdrd <-> dGDP + H2O + trdox in the cytosol. 2'-Deoxyguanosine 5'-diphosphate:oxidized-thioredoxin (EC 1.17.4.1), encoded by spg:SpyM3_0301 or spg:SpyM3_0303 or jpo:G7058_09485 or abi:Aboo_1160 or spg:SpyM3_1049 or spy:SPy_1378.
- ATP + dGDP <-> ADP + dGTP in the cytosol. Dgdp Phosphotransferase (EC 2.7.4.6), encoded by spj:MGAS2096_Spy0848 or spg:SpyM3_0584.
- ADP + trdrd <-> dADP + H2O + trdox in the cytosol. 2'-Deoxyadenosine 5'-diphosphate:oxidized-thioredoxin (EC 1.17.4.1), encoded by spg:SpyM3_0301 or spg:SpyM3_0303 or jpo:G7058_09485 or abi:Aboo_1160 or spg:SpyM3_1049 or spy:SPy_1378.
- ATP + dADP <-> ADP + dATP in the cytosol. Dadp Phosphotransferase (EC 2.7.4.6), encoded by spj:MGAS2096_Spy0848 or spg:SpyM3_0584.
- ATP + H+ + dAMP <-> ADP + dADP in the cytosol. Atp:Damp Phosphotransferase (EC 2.7.4.11, 2.7.4.3), encoded by spg:SpyM3_0061.
- ATP -> PPi + cAMP + H+ in the cytosol. Adenylate Cyclase, Nucleus (EC 4.6.1.1), encoded by aba:Acid345_2395 or lfs:HFV01_26090 or len:LEP3755_10520 or lil:LA_4008 or ter:Tery_3412 or lfs:HFV01_24045 or bof:FQV39_14950.
- GTP -> cGMP + PPi + H+ in the cytosol. Guanylate Cyclase, Nucleus (EC 4.6.1.1, 4.6.1.2), encoded by aba:Acid345_2395 or lfs:HFV01_26090 or len:LEP3755_10520 or lil:LA_4008 or ter:Tery_3412 or lfs:HFV01_24045 or bof:FQV39_14950.
- Guanine + PRPP -> GMP + PPi + H+ in the cytosol. Diphosphate 5-Phospho-Alpha-D-Ribosyltransferase (EC 2.4.2.22, 2.4.2.7, 2.4.2.8), encoded by spy:SPy_0927 or spz:M5005_Spy0012 or syf:Synpcc7942_2454 or pchi:PC41400_10305 or spy:SPy_1136.
- NADPH + 2 H+ + GMP -> NADP + NH3 + IMP in the cytosol. Inosine-5'-Phosphate:Nadp+ Oxidoreductase (Aminating) (EC 1.6.6.8, 1.7.1.7), encoded by spg:SpyM3_0793.
- H2O + NAD + IMP <-> NADH + H+ + XMP in the cytosol. IMP dehydrogenase (EC 1.1.1.205), encoded by spg:SpyM3_1857 or hwa:HQ_2382A.
- ATP + NH3 + XMP -> PPi + AMP + 3 H+ + GMP in the cytosol. Gmp Synthetase (EC 6.3.4.1, 6.3.5.2), encoded by spg:SpyM3_0845.
- H2O + GMP <-> Phosphate + Guanosine in the cytosol. 5'-AMP nucleotidase (EC 3.1.3.5), encoded by spg:SpyM3_0591 or bcir:C2I06_22655 or bih:BIP78_1623 or paee:R70331_06225.
- ATP + H+ + GMP <-> ADP + GDP in the cytosol. Guanylate Kinase (EC 2.7.4.8), encoded by spm:spyM18_1642.
- H2O + ATP + L-Glutamine + XMP -> PPi + AMP + L-Glutamate + 3 H+ + GMP in the cytosol. GMP synthase (EC 6.3.5.2), encoded by spg:SpyM3_0845.
- H2O + XMP -> Phosphate + Xanthosine in the cytosol. Xanthosine 5'-Phosphate Phosphohydrolase (EC 3.1.3.5), encoded by spg:SpyM3_0591 or bcir:C2I06_22655 or bih:BIP78_1623 or paee:R70331_06225.
- GTP + L-Aspartate + IMP -> Phosphate + GDP + 2 H+ + Adenylosuccinate in the cytosol. ADENYLOSUCCINATE-SYNTHASE-RXN (EC 6.3.4.4), encoded by spg:SpyM3_0125.
- Adenylosuccinate <-> AMP + Fumarate in the cytosol. 6-N-(1,2-dicarboxyethyl)AMP AMP-lyase (EC 4.3.2.2), encoded by spg:SpyM3_0030.
- SAICAR <-> Fumarate + AICAR in the cytosol. 6-N-(1,2-Dicarboxyethyl)Amp Amp-Lyase (EC 4.3.2.2), encoded by spg:SpyM3_0030.
- 10-Formyltetrahydrofolate + AICAR <-> FAICAR + Tetrahydrofolate in the cytosol. 10-Formyltetrahydrofolate:5'-phosphoribosyl-5-amino-4- (EC 2.1.2.3), encoded by spg:SpyM3_0024.
- 10-Formyltetrahydrofolate + GAR <-> H+ + Tetrahydrofolate + N-Formyl-GAR in the cytosol. Phosphoribosylglycinamide Formyltransferase (EC 2.1.2.2), encoded by spm:spyM18_0029.
- H2O + ATP + L-Glutamine + N-Formyl-GAR -> ADP + Phosphate + L-Glutamate + H+ + 5'-Phosphoribosylformylglycinamidine in the cytosol. Phosphoribosylformylglycinamidine Synthase (EC 6.3.5.3), encoded by sps:SPs0021.
- 5'-Phosphoribosylformylglycinamidine + ATP <-> ADP + Phosphate + H+ + AIR in the cytosol. Phosphoribosylformylglycinamidine Cyclo-Ligase (EC 6.3.3.1), encoded by spg:SpyM3_0022 or bpro:PMF13cell1_05378.
- AIR + ATP + H2CO3 -> 5-phosphoribosyl-5-carboxyaminoimidazole + ADP + Phosphate + 2 H+ in the cytosol. 5-Amino-1-(5-Phospho-D-Ribosyl)Imidazole:Carbon-Dioxide Ligase (Adp-Forming) (EC 6.3.4.18), encoded by sps:SPs0029.
- FAICAR -> H2O + IMP in the cytosol. IMP 1,2-hydrolase (decyclizing) (EC 2.1.2.3, 3.5.4.10), encoded by spg:SpyM3_0024.
- H2O + IMP <-> Phosphate + Inosine in the cytosol. 5'-AMP nucleotidase (EC 3.1.3.5, 3.1.3.99), encoded by spg:SpyM3_0591 or bcir:C2I06_22655 or bih:BIP78_1623 or paee:R70331_06225.
- 5-Amino-4-imidazolecarboxyamide + PRPP -> AICAR + PPi + H+ in the cytosol. 1-(5'-Phosphoribosyl)-5-Amino-4-Imidazolecarboxamide:Pyrophosphate Phosphoribosyltransferase (EC 2.4.2.7), encoded by spy:SPy_0927 or syf:Synpcc7942_2454.
- PPi + APS -> ATP + Sulfate in the cytosol. Sulfate Adenylyltransferase (EC 2.7.7.4), encoded by bvl:BF3285c1_0489 or gur:Gura_3828 or fer:FNB15_04195 or gao:A2G06_08380 or gdj:Gdia_3126.
- ATP + APS <-> ADP + 3-phosphoadenylylsulfate + H+ in the cytosol. Adenylylsulfate Kinase (EC 2.7.1.25), encoded by bvl:BF3285c1_0489 or gur:Gura_3828 or fer:FNB15_04195 or gdj:Gdia_3126.
- H2O + L-Glutamine + PRPP -> 5-Phosphoribosylamine + PPi + L-Glutamate + H+ in the cytosol. Glutamine Ribosylpyrophosphate 5-Phosphate Amidotransferase (EC 2.4.2.14), encoded by spg:SpyM3_0021.
- ATP + Glycine + 5-Phosphoribosylamine -> ADP + Phosphate + H+ + GAR in the cytosol. Phosphoribosylglycinamide Synthetase (EC 6.3.4.13), encoded by spg:SpyM3_0026.
- XTP + H2O -> XMP + PPi + 2 H+ in the cytosol. XTP pyrophosphohydrolase (EC 3.6.1.-, 3.6.1.19, 3.6.1.66), encoded by ntr:B0W44_04475 or spg:SpyM3_0263.
- H2O + GTP -> PPi + 2 H+ + GMP in the cytosol. GTP diphosphohydrolase (diphosphate-forming) (EC 3.6.1.19, 3.6.1.8), encoded by ntr:B0W44_04475 or spg:SpyM3_0263.
- HYXN + PRPP -> PPi + H+ + IMP in the cytosol. Hypoxanthine Phosphoribosyltransferase (EC 2.4.2.8), encoded by spz:M5005_Spy0012.
- XAN + PRPP -> PPi + H+ + XMP in the cytosol. Xmp:Pyrophosphate Phosphoribosyltransferase (EC 2.4.2.22, 2.4.2.8), encoded by spz:M5005_Spy0012 or pchi:PC41400_10305 or spy:SPy_1136.
- ATP + GTP <-> Guanosine 5'-triphosphate,3'-diphosphate + AMP + 2 H+ in the cytosol. Gtp Diphosphokinase (EC 2.7.6.5), encoded by stz:SPYALAB49_000705 or sps:SPs1702 or spy:SPy_1125 or lai:LAC30SC_07970.
- H2O + Guanosine 5'-triphosphate,3'-diphosphate -> Guanosine 3',5'-bis(diphosphate) + Phosphate + H+ in the cytosol. Guanosine-5'-Triphosphate,3'-Diphosphate Pyrophosphatase (EC 3.6.1.11, 3.6.1.40), encoded by tav:G4V39_10830.
- H2O + Guanosine 3',5'-bis(diphosphate) -> PPi + GDP in the cytosol. Guanosine-3',5'-bis(diphosphate) 3'-pyrophosphohydrolase (EC 3.1.7.2), encoded by sps:SPs1702.
- 5'-Phosphoribosyl-4-carboxy-5-aminoimidazole -> H+ + 5-phosphoribosyl-5-carboxyaminoimidazole in the cytosol. 5-carboxyamino-1-(5-phospho-D-ribosyl)imidazole carboxymutase (EC 5.4.99.18), encoded by spy:SPy_0033.
- Guanine + deoxyribose-1-phosphate -> Deoxyguanosine + Phosphate in the cytosol. Deoxyguanosine:orthophosphate ribosyltransferase (EC 2.4.2.1, 2.4.2.4), encoded by spy:SPy_0894 or spy:SPy_0892.
- HYXN + deoxyribose-1-phosphate -> Deoxyinosine + Phosphate in the cytosol. Deoxyinosine:orthophosphate ribosyltransferase (EC 2.4.2.1, 2.4.2.4), encoded by spy:SPy_0894 or spy:SPy_0892.
- ADP + 2 H+ + Carbamoylphosphate -> ATP + CO2 + NH3 in the cytosol. ATP:carbamate phosphotransferase (EC 2.7.2.2), encoded by spg:SpyM3_1191.
- ADPribose + H2O -> AMP + 2 H+ + ribose-5-phosphate in the cytosol. Adp-Ribose Pyrophosphatase (EC 3.6.1.-, 3.6.1.13, 3.6.1.21), encoded by sula:BFU36_10370 or spg:SpyM3_0313.
- Urate + NADH + O2 + H+ -> 5-Hydroxyisourate + H2O + NAD in the cytosol. Urate,Nadh:Oxygen Oxidoreductase (5-Hydroxyisourate Forming) (EC 1.14.13.113), encoded by kgy:EHF36_08190.
- ATP + IDP <-> ADP + ITP in the cytosol. ATP:IDP phosphotransferase (EC 2.7.4.6), encoded by spj:MGAS2096_Spy0848 or spg:SpyM3_0584.
- H2O + ITP -> IMP + PPi + 2 H+ in the cytosol. Inosine 5'-triphosphate pyrophosphohydrolase (EC 3.6.1.-, 3.6.1.19, 3.6.1.8), encoded by ntr:B0W44_04475 or spg:SpyM3_0263.
- ->. ATP:ADP phosphatransferase, encoded by spj:MGAS2096_Spy0848 or spg:SpyM3_0584. Closed in the default model.
- ATP + GDP <-> ADP + GTP in the cytosol. Gdp Phosphotransferase (EC 2.7.4.6), encoded by spj:MGAS2096_Spy0848 or spg:SpyM3_0584.
- dIDP + ATP <-> dITP + ADP in the cytosol. Atp:Didp Phosphotransferase (EC 2.7.4.6), encoded by spj:MGAS2096_Spy0848 or spg:SpyM3_0584.
- dITP + H2O -> dIMP + PPi + 2 H+ in the cytosol. 2'-Deoxyinosine-5'-triphosphate pyrophosphohydrolase (EC 3.6.1.-, 3.6.1.19), encoded by ntr:B0W44_04475 or spg:SpyM3_0263.
- H2O + AMP -> Phosphate + Adenosine in the cytosol. 5'-Nucleotidase (EC 3.1.3.5), encoded by spg:SpyM3_0591 or bcir:C2I06_22655 or bih:BIP78_1623 or paee:R70331_06225.
- Adenosine + Phosphate <-> Adenine + Ribose 1-phosphate in the cytosol. Purine Nucleoside Phosphorylase (EC 2.4.2.1), encoded by spy:SPy_0894 or spy:SPy_0892.
- PRPP + Adenine -> PPi + AMP + H+ in the cytosol. ADENPRIBOSYLTRAN-RXN (EC 2.4.2.7, 2.4.2.8), encoded by spy:SPy_0927 or spz:M5005_Spy0012 or syf:Synpcc7942_2454.
- Adenine + deoxyribose-1-phosphate -> Deoxyadenosine + Phosphate in the cytosol. Deoxyadenosine:orthophosphate ribosyltransferase (EC 2.4.2.1), encoded by spy:SPy_0894 or spy:SPy_0892.
- ATP + Deoxyadenosine <-> dAMP + ADP + H+ in the cytosol. ATP:deoxyadenosine 5'-phosphotransferase (EC 2.7.1.76), encoded by ldb:Ldb2196.
- H2O + dAMP -> Phosphate + Deoxyadenosine in the cytosol. 2'-Deoxyadenosine 5'-monophosphate phosphohydrolase (EC 3.1.3.5), encoded by spg:SpyM3_0591 or bcir:C2I06_22655 or bih:BIP78_1623 or paee:R70331_06225.
- HYXN + Ribose 1-phosphate -> Inosine + Phosphate in the cytosol. Inosine:Phosphate Alpha-D-Ribosyltransferase (EC 2.4.2.1, 2.4.2.15), encoded by spy:SPy_0894 or spy:SPy_0892.
- XAN + Ribose 1-phosphate -> Xanthosine + Phosphate in the cytosol. Xanthosine:Orthophosphate Ribosyltransferase (EC 2.4.2.-, 2.4.2.1), encoded by spy:SPy_0894 or spy:SPy_0892.
- Guanine + Ribose 1-phosphate -> Guanosine + Phosphate in the cytosol. Purine Nucleoside Phosphorylase (EC 2.4.2.1, 2.4.2.15), encoded by spy:SPy_0894 or spy:SPy_0892.
- 2',3'-Cyclic GMP + H2O <-> Gp + H+ in the cytosol. 2',3'-Cyclic GMP 3'-nucleotidohydrolase (EC 3.1.4.16), encoded by bcir:C2I06_22655.
- H2O + Gp -> Phosphate + Guanosine in the cytosol. 3'-nucleotidase (GMP) (EC 3.1.3.6), encoded by bcir:C2I06_22655.
- 2',3'-Cyclic AMP + H2O <-> 3'-AMP + H+ in the cytosol. 2',3'-Cyclic AMP 3'-nucleotidohydrolase (EC 3.1.4.16), encoded by bcir:C2I06_22655.
- H2O + 3'-AMP -> Phosphate + Adenosine in the cytosol. 3'-Adenosine monophosphate phosphohydrolase (EC 3.1.3.6), encoded by bcir:C2I06_22655.
- ATP + L-Aspartate + 5'-Phosphoribosyl-4-carboxy-5-aminoimidazole -> ADP + Phosphate + 2 H+ + SAICAR in the cytosol. Phosphoribosylaminoimidazole-Succinocarboxamide Synthetase (EC 6.3.2.6), encoded by sps:SPs0020.
- ATP + AMP + H+ <-> 2 ADP in the cytosol. Adenylokinase (EC 2.7.4.3), encoded by spg:SpyM3_0061.

Genes: cef:CE0265, erd:G7062_09790, spg:SpyM3_0030, salt:AO058_07370, asan:AWM72_03570, spg:SpyM3_1491, saf:SULAZ_1426, cace:CACET_c36640, aba:Acid345_2395, lfs:HFV01_26090, len:LEP3755_10520, lil:LA_4008, ter:Tery_3412, lfs:HFV01_24045, bof:FQV39_14950, spg:SpyM3_0301, spg:SpyM3_0303, jpo:G7058_09485, abi:Aboo_1160, spg:SpyM3_1049, spy:SPy_1378, spy:SPy_0927, spz:M5005_Spy0012, syf:Synpcc7942_2454, pchi:PC41400_10305, spy:SPy_1136, sps:SPs0029, bvl:BF3285c1_0489, gur:Gura_3828, fer:FNB15_04195, gao:A2G06_08380, gdj:Gdia_3126, spg:SpyM3_0021, ntr:B0W44_04475, spg:SpyM3_0263, spg:SpyM3_0912, stz:SPYALAB49_000705, sps:SPs1702, spy:SPy_1125, lai:LAC30SC_07970, tav:G4V39_10830, spy:SPy_0033, spg:SpyM3_0022, bpro:PMF13cell1_05378, spy:SPy_0894, spy:SPy_0892, ldb:Ldb2196, spm:spyM18_0029, spg:SpyM3_1857, hwa:HQ_2382A, spg:SpyM3_1191, spg:SpyM3_0845, sula:BFU36_10370, spg:SpyM3_0313, kgy:EHF36_08190, spg:SpyM3_0026, spj:MGAS2096_Spy0848, spg:SpyM3_0584, spg:SpyM3_0793, spg:SpyM3_0125, sps:SPs0021, spg:SpyM3_0591, bcir:C2I06_22655, bih:BIP78_1623, paee:R70331_06225, spm:spyM18_1642, sps:SPs0020, spg:SpyM3_0061, spg:SpyM3_0024